Path2Models BMID000000141664: Glyoxylate and dicarboxylate metabolism
Organism: Ruminococcus albus (strain ATCC 27210 / DSM 20455 / JCM 14654 / NCDO 2250 / 7)
15 reactions and 13 genes.
The model assigns no subsystems; reactions are grouped by the KEGG pathway of their KEGG reaction, so a group may be only a fragment of its pathway. Arrows are two-way because the pipeline did not curate directions.

1. isocitrate hydro-lyase (cis-aconitate-forming), EC 4.2.1.3
   H2O + cis-aconitate(3-) <=> isocitrate(3-)  (intracellular)
   Genes: Rumal_3111

2. citrate hydro-lyase (cis-aconitate-forming), EC 4.2.1.3, 4.2.1.4
   H2O + cis-aconitate(3-) <=> citrate  (intracellular)
   Genes: Rumal_3111

3. acetyl-CoA:oxaloacetate C-acetyltransferase (thioester-hydrolysing), EC 2.3.3.1, 2.3.3.3, 4.1.3.7
   H2O + acetyl-CoA(4-) + oxaloacetate <=> H(+) + CoA + citrate  (intracellular)
   Genes: Rumal_0561

4. L-Glutamate:ammonia ligase (ADP-forming), EC 6.3.1.2
   H(+) + L-glutamine zwitterion + ADP + phosphate <=> NH4(+) + ATP + L-glutamate  (intracellular)
   Genes: Rumal_0216 or Rumal_2615

5. N-Formyl-L-kynurenine amidohydrolase, EC 3.5.1.9
   H(+) + L-kynurenine zwitterion + formate <=> N-formyl-L-kynurenine zwitterion + H2O  (intracellular)
   Genes: Rumal_3767

6. 4-hydroxy-2-oxoglutarate glyoxylate-lyase (pyruvate-forming), EC 4.1.1.3, 4.1.2.14, 4.1.3.16
   pyruvate + glyoxylate <=> 4-hydroxy-2-oxoglutarate(2-)  (intracellular)
   Genes: Rumal_0191 or Rumal_2182

7. 2-Phosphoglycolate phosphohydrolase, EC 3.1.3.18
   H2O + 2-phosphonatoglycolate(3-) <=> glycolate + phosphate  (intracellular)
   Genes: Rumal_0257 or Rumal_1279 or Rumal_1805 or Rumal_3140

8. Glycolate:NAD+ oxidoreductase, EC 1.1.1.26, 1.1.1.29, 1.1.1.79
   H(+) + NADH(2-) + glyoxylate <=> glycolate + NAD(+)  (intracellular)
   Genes: Rumal_3061

9. glycolate:NADP+ oxidoreductase, EC 1.1.1.26, 1.1.1.79
   H(+) + NADPH + glyoxylate <=> glycolate + NADP(+)  (intracellular)
   Genes: Rumal_3061

10. Glycolate:oxygen 2-oxidoreductase, EC 1.1.3.-, 1.1.3.15
   hydrogen peroxide + glyoxylate <=> glycolate + dioxygen  (intracellular)
   Genes: Rumal_3061

11. glycolate:acceptor 2-oxidoreductase, EC 1.1.99.14
   AH2 + glyoxylate <=> glycolate + an oxidized electron acceptor  (intracellular)
   Genes: Rumal_3061

12. D-Glycerate:NADP+ 2-oxidoreductase, EC 1.1.1.79, 1.1.1.81, 1.1.1.92
   H(+) + 3-hydroxypyruvate + NADPH <=> D-glycerate + NADP(+)  (intracellular)
   Genes: Rumal_3061

13. D-Glycerate:NAD+ 2-oxidoreductase, EC 1.1.1.26, 1.1.1.29, 1.1.1.79, 1.1.1.81
   H(+) + NADH(2-) + 3-hydroxypyruvate <=> D-glycerate + NAD(+)  (intracellular)
   Genes: Rumal_3061

14. 5,10-Methylenetetrahydrofolate:glycine hydroxymethyltransferase, EC 2.1.2.1
   (6R)-5,10-methylenetetrahydrofolate + H2O + glycine <=> L-serine + (6S)-5,6,7,8-tetrahydrofolate  (intracellular)
   Genes: Rumal_2050

15. L-Serine:glyoxylate aminotransferase, EC 2.6.1.45
   L-serine + glyoxylate <=> glycine + 3-hydroxypyruvate  (intracellular)
   Genes: Rumal_2050

Genes: Rumal_3111, Rumal_0561, Rumal_0216, Rumal_2615, Rumal_3061, Rumal_2050, Rumal_3767, Rumal_0191, Rumal_2182, Rumal_0257, Rumal_1279, Rumal_1805, Rumal_3140